A KEGG organism pathway
Organism: Tessaracoccus sp. T2.5-30 (Prokaryotes > Bacteria > Actinomycetota > Tessaracoccus) (part 7 of 7)
Derived from the reference map by orthology, which does not show that the pathway is active here.

## Further reactions
  Melibiose <=> D-Glucose. Melibiose + H2O <=> D-Galactose + D-Glucose (R01101, EC 3.2.1.22). Catalysed by alpha-galactosidase: BKM78_04855, BKM78_09895, BKM78_09915, BKM78_14165.
  Stachyose <=> D-Gal alpha 1->6D-Gal alpha 1->6D-Glucose. Stachyose + H2O <=> D-Gal alpha 1->6D-Gal alpha 1->6D-Glucose + D-Fructose (R03635, EC 3.2.1.26). Catalysed by beta-fructofuranosidase: BKM78_03480, BKM78_14510, BKM78_14515.
  D-Gal alpha 1->6D-Gal alpha 1->6D-Glucose <=> D-Galactose. D-Gal alpha 1->6D-Gal alpha 1->6D-Glucose + H2O <=> D-Galactose + Melibiose (R05549, EC 3.2.1.22). Catalysed by alpha-galactosidase: BKM78_04855, BKM78_09895, BKM78_09915, BKM78_14165.
  Raffinose <=> Stachyose. Stachyose + H2O <=> Raffinose + D-Galactose (R03634, EC 3.2.1.22). Catalysed by alpha-galactosidase: BKM78_04855, BKM78_09895, BKM78_09915, BKM78_14165.
  sn-Glycerol 3-phosphate <=> Glycerol. sn-Glycerol 3-phosphate + H2O <=> Glycerol + Orthophosphate (R00841, EC 3.1.3.21). Catalysed by glycerol-1-phosphatase: BKM78_02455, BKM78_11130.
  sn-Glycerol 3-phosphate <=> Glycerone phosphate. sn-Glycerol 3-phosphate + NAD+ <=> Glycerone phosphate + NADH + H+ (R00842, EC 1.1.1.94). Catalysed by glycerol-3-phosphate dehydrogenase (NAD(P)+): BKM78_10520.
  sn-Glycerol 3-phosphate <=> Glycerone phosphate. sn-Glycerol 3-phosphate + NADP+ <=> Glycerone phosphate + NADPH + H+ (R00844, EC 1.1.1.94). Catalysed by glycerol-3-phosphate dehydrogenase (NAD(P)+): BKM78_10520.
  sn-Glycerol 3-phosphate <=> Glycerol. ATP + Glycerol <=> ADP + sn-Glycerol 3-phosphate (R00847, EC 2.7.1.30). Catalysed by glycerol kinase: BKM78_06830, BKM78_07255.
  sn-Glycerol 3-phosphate <=> Glycerone phosphate. sn-Glycerol 3-phosphate + FAD <=> Glycerone phosphate + FADH2 (R00848, EC 1.1.5.3). Catalysed by glycerol-3-phosphate dehydrogenase: BKM78_08110.
  Acylglycerone phosphate <=> O-Alkylglycerone phosphate. Acylglycerone phosphate + Long-chain alcohol <=> O-Alkylglycerone phosphate + Long-chain acid anion (R04311, EC 2.5.1.26). Catalysed by alkyldihydroxyacetonephosphate synthase: BKM78_07140.
  1,2-Diacyl-sn-glycerol <=> Phosphatidate. ATP + 1,2-Diacyl-sn-glycerol <=> ADP + Phosphatidate (R02240, EC 2.7.1.107). Catalysed by diacylglycerol kinase (ATP): BKM78_02355, BKM78_06500.
  1,2-Diacyl-sn-glycerol <=> 1,2-Diacyl-3-alpha-D-glucosyl-sn-glycerol. UDP-glucose + 1,2-Diacyl-sn-glycerol <=> UDP + 1,2-Diacyl-3-alpha-D-glucosyl-sn-glycerol (R10850, EC 2.4.1.337). Catalysed by 1,2-diacylglycerol 3-alpha-glucosyltransferase: BKM78_00290, BKM78_09055.
  N-Acetyl-D-glucosamine 6-phosphate <=> D-Glucosamine 6-phosphate. N-Acetyl-D-glucosamine 6-phosphate + H2O <=> D-Glucosamine 6-phosphate + Acetate (R02059, EC 3.5.1.25). Catalysed by N-acetylglucosamine-6-phosphate deacetylase: BKM78_05155.
  N-Acetyl-D-glucosamine 6-phosphate <=> N-Acetyl-D-mannosamine 6-phosphate (R02087, EC 5.1.3.9). Catalysed by N-acylglucosamine-6-phosphate 2-epimerase: BKM78_09980, BKM78_13845.
  Lactosylceramide <=> Globotriaosylceramide. H2O + Globotriaosylceramide <=> D-Galactose + Lactosylceramide (R05961, EC 3.2.1.22). Catalysed by alpha-galactosidase: BKM78_04855, BKM78_09895, BKM78_09915, BKM78_14165.
  Ethanolamine <=> Acetaldehyde. Ethanolamine <=> Acetaldehyde + Ammonia (R00749, EC 4.3.1.7). Catalysed by ethanolamine ammonia-lyase large subunit: BKM78_13795; ethanolamine ammonia-lyase small subunit: BKM78_13790; ethanolamine utilization protein EutA: BKM78_13800.
  CDP-diacylglycerol <=> Phosphatidylglycerophosphate. CDP-diacylglycerol + sn-Glycerol 3-phosphate <=> CMP + Phosphatidylglycerophosphate (R01801, EC 2.7.8.5). Catalysed by CDP-diacylglycerol---glycerol-3-phosphate 3-phosphatidyltransferase: BKM78_01935.
  CDP-diacylglycerol + Phosphatidylglycerol <=> Cardiolipin. Phosphatidylglycerol + CDP-diacylglycerol <=> Cardiolipin + CMP (R02030, EC 2.7.8.41). Catalysed by cardiolipin synthase (CMP-forming): BKM78_00510.
  D-Glucose 6-phosphate <=> D-Glucose. ATP + D-Glucose <=> ADP + D-Glucose 6-phosphate (R00299, EC 2.7.1.2). Catalysed by glucokinase: BKM78_09975, BKM78_13840.
  D-Glucose 6-phosphate <=> D-Fructose 6-phosphate (R00771, EC 5.3.1.9). Catalysed by glucose-6-phosphate isomerase: BKM78_10220.
  Lactosylceramide <=> Glucosylceramide. Lactosylceramide + H2O <=> Glucosylceramide + D-Galactose (R03355, EC 3.2.1.23). Catalysed by beta-galactosidase: BKM78_06820, BKM78_07505.
  Glutathione <=> Cys-Gly. Glutathione + H2O <=> Cys-Gly + L-Glutamate (R00494, EC 3.4.19.13). Catalysed by gamma-glutamyltranspeptidase / glutathione hydrolase: BKM78_09840.
  Cys-Gly <=> Glycine + L-Cysteine. Cys-Gly + H2O <=> L-Cysteine + Glycine (R00899, EC 3.4.11.1, 3.4.11.2). Catalysed by leucyl aminopeptidase: BKM78_12605; aminopeptidase N: BKM78_03455, BKM78_11390.
  Glutathione <=> (5-L-Glutamyl)-L-amino acid. Glutathione + L-Amino acid <=> Cys-Gly + (5-L-Glutamyl)-L-amino acid (R01262, EC 2.3.2.2). Catalysed by gamma-glutamyltranspeptidase / glutathione hydrolase: BKM78_09840.
  R-S-Glutathione <=> R-S-Cysteinylglycine. R-S-Glutathione + H2O <=> R-S-Cysteinylglycine + L-Glutamate (R03916, EC 2.3.2.2). Catalysed by gamma-glutamyltranspeptidase / glutathione hydrolase: BKM78_09840.
  R-S-Cysteinylglycine <=> S-Substituted L-cysteine. R-S-Cysteinylglycine + H2O <=> S-Substituted L-cysteine + Glycine (R04951, EC 3.4.11.1, 3.4.11.2). Catalysed by leucyl aminopeptidase: BKM78_12605; aminopeptidase N: BKM78_03455, BKM78_11390.
  Glutathione disulfide <=> Glutathione. Hydrogen peroxide + 2 Glutathione <=> Glutathione disulfide + 2 H2O (R00274, EC 1.11.1.9). Catalysed by glutathione peroxidase: BKM78_09880.
  L-Fucose <=> L-Fuculose (R03163, EC 5.3.1.25, 5.3.1.3). Catalysed by L-fucose/D-arabinose isomerase: BKM78_05595.
  L-Fucose <=> L-Fucono-1,5-lactone. L-Fucose + NAD+ <=> L-Fucono-1,5-lactone + NADH + H+ (R08926, EC 1.1.1.122). Catalysed by D-threo-aldose 1-dehydrogenase: BKM78_06675.
  Nitroalkane <=> Nitrite. Ethylnitronate + Oxygen + Reduced FMN <=> Acetaldehyde + Nitrite + FMN + H2O (R00025, EC 1.13.12.16). Catalysed by nitronate monooxygenase: BKM78_11430.
  L-Asparagine <=> L-Aspartate. ATP + L-Aspartate + L-Glutamine + H2O <=> AMP + Diphosphate + L-Asparagine + L-Glutamate (R00578, EC 6.3.5.4). Catalysed by asparagine synthase (glutamine-hydrolysing): BKM78_09005.
  ITP <=> IMP. ITP + H2O <=> IMP + Diphosphate (R00720, EC 3.6.1.66). Catalysed by XTP/dITP diphosphohydrolase: BKM78_03740.
  ITP <=> IDP. ATP + IDP <=> ADP + ITP (R00722, EC 2.7.4.6). Catalysed by nucleoside-diphosphate kinase: BKM78_03325.
  Ethanol <=> Acetaldehyde. Ethanol + NADP+ <=> Acetaldehyde + NADPH + H+ (R00746, EC 1.1.1.2). Catalysed by alcohol dehydrogenase (NADP+): BKM78_08645.
  Mannitol <=> D-Fructose. Mannitol + NAD+ <=> D-Fructose + NADH + H+ (R00868, EC 1.1.1.67). Catalysed by mannitol 2-dehydrogenase: BKM78_05510.
  D-Sorbitol <=> D-Fructose. D-Sorbitol + NAD+ <=> D-Fructose + NADH + H+ (R00875, EC 1.1.1.14). Catalysed by L-iditol 2-dehydrogenase: BKM78_02310, BKM78_14615.
  Dolichyl phosphate D-mannose <=> GDP-mannose + Dolichyl phosphate. GDP-mannose + Dolichyl phosphate <=> GDP + Dolichyl phosphate D-mannose (R01009, EC 2.4.1.83). Catalysed by dolichol-phosphate mannosyltransferase: BKM78_00605.
  D-Ribose <=> D-Ribose 5-phosphate. ATP + D-Ribose <=> ADP + D-Ribose 5-phosphate (R01051, EC 2.7.1.15). Catalysed by ribokinase: BKM78_06870.
  Butanal <=> Butanoyl-CoA. Butanal + CoA + NAD+ <=> Butanoyl-CoA + NADH + H+ (R01172, EC 1.2.1.10). Catalysed by acetaldehyde dehydrogenase (acetylating): BKM78_13780.
  O-Acetyl-L-homoserine <=> L-Homocysteine. O-Acetyl-L-homoserine + Hydrogen sulfide <=> L-Homocysteine + Acetate (R01287, EC 2.5.1.49). Catalysed by O-acetylhomoserine (thiol)-lyase: BKM78_00640.
  1,4-beta-D-Xylan <=> D-Xylose. D-Xylose + 1,4-beta-D-Xylan <=> 1,4-beta-D-Xylan + H2O (R01433, EC 3.2.1.37). Catalysed by xylan 1,4-beta-xylosidase: BKM78_08910, BKM78_10130.
  D-Xylose <=> D-Xylulose (R01432, EC 5.3.1.5). Catalysed by xylose isomerase: BKM78_06865, BKM78_09110.
  D-Xylose <=> Xylitol. Xylitol + Oxygen <=> D-Xylose + Hydrogen peroxide (R07152, EC 1.1.3.41). Catalysed by alditol oxidase: BKM78_03360.
  Cob(I)alamin <=> Cobamide coenzyme. ATP + Cob(I)alamin <=> Triphosphate + Cobamide coenzyme (R01492, EC 2.5.1.154, 2.5.1.17). Catalysed by cob(I)alamin adenosyltransferase: BKM78_01325; ethanolamine utilization cobalamin adenosyltransferase: BKM78_13765; cob(I)alamin adenosyltransferase: BKM78_01650, BKM78_05695.
  Deoxycytidine <=> dCMP. dCMP + H2O <=> Deoxycytidine + Orthophosphate (R01664, EC 3.1.3.5). Catalysed by 5'-nucleotidase: BKM78_06550; 5'-nucleotidase: BKM78_01000.
  Pyridoxal <=> Pyridoxamine. Pyridoxamine + H2O + Oxygen <=> Pyridoxal + Ammonia + Hydrogen peroxide (R01710, EC 1.4.3.5). Catalysed by pyridoxamine 5'-phosphate oxidase: BKM78_05975.
  Pyridoxal <=> Pyridoxine. Pyridoxine + Oxygen <=> Pyridoxal + Hydrogen peroxide (R01711, EC 1.4.3.5). Catalysed by pyridoxamine 5'-phosphate oxidase: BKM78_05975.
  (R)-S-Lactoylglutathione <=> (R)-Lactate. (R)-S-Lactoylglutathione + H2O <=> Glutathione + (R)-Lactate (R01736, EC 3.1.2.6). Catalysed by hydroxyacylglutathione hydrolase: BKM78_00960.
  O-Acetyl-L-homoserine <=> L-Homoserine. Acetyl-CoA + L-Homoserine <=> CoA + O-Acetyl-L-homoserine (R01776, EC 2.3.1.31). Catalysed by homoserine O-acetyltransferase/O-succinyltransferase: BKM78_00625.
  O-Acetyl-L-homoserine <=> L-Homocysteine. O-Acetyl-L-homoserine + Thiosulfate + Thioredoxin + H+ <=> L-Homocysteine + Sulfite + Thioredoxin disulfide + Acetate (R02026). Catalysed by cystathionine gamma-synthase: BKM78_05260; O-acetylhomoserine (thiol)-lyase: BKM78_00640.
  N-Methylhistamine <=> Methylimidazole acetaldehyde. N-Methylhistamine + H2O + Oxygen <=> Methylimidazole acetaldehyde + Ammonia + Hydrogen peroxide (R04674, EC 1.4.3.4). Catalysed by monoamine oxidase: BKM78_10760.
  Mannitol <=> D-Mannitol 1-phosphate. D-Mannitol 1-phosphate + H2O <=> Mannitol + Orthophosphate (R02167, EC 3.1.3.22). Catalysed by mannitol-1-/sugar-/sorbitol-6-phosphatase: BKM78_09265.
  Nicotinamide-beta-riboside <=> Nicotinamide. Nicotinamide-beta-riboside + Orthophosphate <=> Nicotinamide + alpha-D-Ribose 1-phosphate (R02294, EC 2.4.2.1). Catalysed by purine-nucleoside phosphorylase: BKM78_03940; purine-nucleoside phosphorylase: BKM78_11900.
  Nicotinamide-beta-riboside <=> Nicotinamide D-ribonucleotide. Nicotinamide D-ribonucleotide + H2O <=> Nicotinamide-beta-riboside + Orthophosphate (R02323, EC 3.1.3.5). Catalysed by 5'-nucleotidase: BKM78_06550; 5'-nucleotidase: BKM78_01000.
  Nicotinamide D-ribonucleotide <=> NAD+. NAD+ + H2O <=> AMP + Nicotinamide D-ribonucleotide (R00103, EC 3.6.1.22). Catalysed by NAD+ diphosphatase: BKM78_00225.
  Nicotinamide D-ribonucleotide <=> NAD+. ATP + Nicotinamide D-ribonucleotide <=> Diphosphate + NAD+ (R00137, EC 2.7.7.18). Catalysed by nicotinate-nucleotide adenylyltransferase: BKM78_13660.
  Nicotinamide D-ribonucleotide <=> Nicotinate D-ribonucleotide. Nicotinamide D-ribonucleotide + H2O <=> Nicotinate D-ribonucleotide + Ammonia (R02322, EC 3.5.1.42). Catalysed by nicotinamide-nucleotide amidase: BKM78_01930.
  L-Rhamnose <=> L-Rhamnulose (R02437, EC 5.3.1.14). Catalysed by L-rhamnose isomerase / sugar isomerase: BKM78_04805.
  L-Rhamnulose <=> L-Rhamnulose 1-phosphate. ATP + L-Rhamnulose <=> ADP + L-Rhamnulose 1-phosphate (R03014, EC 2.7.1.5). Catalysed by rhamnulokinase: BKM78_05590.
  Deoxycytidine <=> Deoxyuridine. Deoxycytidine + H2O <=> Deoxyuridine + Ammonia (R02485, EC 3.5.4.5). Catalysed by cytidine deaminase: BKM78_04000.
  Deoxyuridine <=> dUMP. ATP + Deoxyuridine <=> ADP + dUMP (R02099, EC 2.7.1.21). Catalysed by thymidine kinase: BKM78_00295.
  Deoxyuridine <=> dUMP. dUMP + H2O <=> Deoxyuridine + Orthophosphate (R02102, EC 3.1.3.5). Catalysed by 5'-nucleotidase: BKM78_06550; 5'-nucleotidase: BKM78_01000.
  Deoxyuridine <=> Uracil. Deoxyuridine + Orthophosphate <=> Uracil + 2-Deoxy-D-ribose 1-phosphate (R02484, EC 2.4.2.4, 2.4.2.1). Catalysed by thymidine phosphorylase: BKM78_10575; purine-nucleoside phosphorylase: BKM78_03940; purine-nucleoside phosphorylase: BKM78_11900.
  Mannitol <=> D-Mannitol 1-phosphate. Protein N(pi)-phospho-L-histidine + Mannitol <=> Protein histidine + D-Mannitol 1-phosphate (R02704, EC 2.7.1.197). Catalysed by mannitol PTS system EIICBA or EIICB component: BKM78_02315.
  beta-D-Fructose 6-phosphate <=> alpha-D-Glucose 6-phosphate. alpha-D-Glucose 6-phosphate <=> beta-D-Fructose 6-phosphate (R02740, EC 5.3.1.9). Catalysed by glucose-6-phosphate isomerase: BKM78_10220.
  2-Deoxy-D-ribose 5-phosphate <=> D-Glyceraldehyde 3-phosphate. 2-Deoxy-D-ribose 5-phosphate <=> D-Glyceraldehyde 3-phosphate + Acetaldehyde (R01066, EC 4.1.2.4). Catalysed by deoxyribose-phosphate aldolase: BKM78_06175.
  2-Deoxy-D-ribose 5-phosphate <=> Deoxyribose. 2-Deoxy-D-ribose 5-phosphate + ADP <=> Deoxyribose + ATP (R02750, EC 2.7.1.15). Catalysed by ribokinase: BKM78_06870.
  3-Oxoacyl-[acyl-carrier protein] <=> (3R)-3-Hydroxyacyl-[acyl-carrier protein]. (3R)-3-Hydroxyacyl-[acyl-carrier protein] + NADP+ <=> 3-Oxoacyl-[acyl-carrier protein] + NADPH + H+ (R02767, EC 1.1.1.100). Catalysed by 3-oxoacyl-[acyl-carrier protein] reductase: BKM78_08770, BKM78_11285, BKM78_13390.
  UDP-N-acetylmuramoyl-L-alanine <=> UDP-N-acetylmuramoyl-L-alanyl-D-glutamate. ATP + UDP-N-acetylmuramoyl-L-alanine + D-Glutamate <=> ADP + Orthophosphate + UDP-N-acetylmuramoyl-L-alanyl-D-glutamate (R02783, EC 6.3.2.9). Catalysed by UDP-N-acetylmuramoylalanine--D-glutamate ligase: BKM78_12950.
  UDP-N-acetylmuramoyl-L-alanyl-gamma-D-glutamyl-L-lysine <=> UDPMurNAc(oyl-L-Ala-D-gamma-Glu-L-Lys-D-Ala-D-Ala). ATP + UDP-N-acetylmuramoyl-L-alanyl-gamma-D-glutamyl-L-lysine + D-Alanyl-D-alanine <=> ADP + Orthophosphate + UDPMurNAc(oyl-L-Ala-D-gamma-Glu-L-Lys-D-Ala-D-Ala) (R04573, EC 6.3.2.10). Catalysed by UDP-N-acetylmuramoyl-tripeptide--D-alanyl-D-alanine ligase: BKM78_09645, BKM78_12940.
  UDPMurNAc(oyl-L-Ala-D-gamma-Glu-L-Lys-D-Ala-D-Ala) <=> MurAc(oyl-L-Ala-D-gamma-Glu-L-Lys-D-Ala-D-Ala)-diphospho-undecaprenol. UDPMurNAc(oyl-L-Ala-D-gamma-Glu-L-Lys-D-Ala-D-Ala) + di-trans,poly-cis-Undecaprenyl phosphate <=> UMP + MurAc(oyl-L-Ala-D-gamma-Glu-L-Lys-D-Ala-D-Ala)-diphospho-undecaprenol (R05629, EC 2.7.8.13). Catalysed by phospho-N-acetylmuramoyl-pentapeptide-transferase: BKM78_12945.
  MurAc(oyl-L-Ala-D-gamma-Glu-L-Lys-D-Ala-D-Ala)-diphospho-undecaprenol <=> Undecaprenyl-diphospho-N-acetylmuramoyl-(N-acetylglucosamine)-L-alanyl-gamma-D-glutamyl-L-lysyl-D-alanyl-D-alanine. MurAc(oyl-L-Ala-D-gamma-Glu-L-Lys-D-Ala-D-Ala)-diphospho-undecaprenol + UDP-N-acetyl-alpha-D-glucosamine <=> Undecaprenyl-diphospho-N-acetylmuramoyl-(N-acetylglucosamine)-L-alanyl-gamma-D-glutamyl-L-lysyl-D-alanyl-D-alanine + UDP (R05662, EC 2.4.1.227). Catalysed by UDP-N-acetylglucosamine--N-acetylmuramyl-(pentapeptide) pyrophosphoryl-undecaprenol N-acetylglucosamine transferase: BKM78_12960.
  XTP <=> Xanthosine 5'-phosphate. XTP + H2O <=> Xanthosine 5'-phosphate + Diphosphate (R02720, EC 3.6.1.66). Catalysed by XTP/dITP diphosphohydrolase: BKM78_03740.
  5-Hydroxyindoleacetaldehyde <=> Serotonin. Serotonin + H2O + Oxygen <=> 5-Hydroxyindoleacetaldehyde + Ammonia + Hydrogen peroxide (R02908, EC 1.4.3.4). Catalysed by monoamine oxidase: BKM78_10760.
  Pantetheine <=> Pantetheine 4'-phosphate. ATP + Pantetheine <=> ADP + Pantetheine 4'-phosphate (R02971, EC 2.7.1.33). Catalysed by type I pantothenate kinase: BKM78_04290.
  3-Mercaptolactate <=> Mercaptopyruvate. 3-Mercaptolactate + NAD+ <=> Mercaptopyruvate + NADH + H+ (R03104, EC 1.1.1.27). Catalysed by L-lactate dehydrogenase: BKM78_06000.
  UDP-N-acetylmuramoyl-L-alanine <=> UDP-N-acetylmuramate. ATP + UDP-N-acetylmuramate + L-Alanine <=> ADP + Orthophosphate + UDP-N-acetylmuramoyl-L-alanine (R03193, EC 6.3.2.8). Catalysed by UDP-N-acetylmuramate--alanine ligase: BKM78_12965.
  O-Acetyl-L-homoserine <=> L-Cystathionine. O-Acetyl-L-homoserine + L-Cysteine <=> L-Cystathionine + Acetate (R03217, EC 2.5.1.48). Catalysed by cystathionine gamma-synthase: BKM78_05260.
  Carbamate <=> Carbamoyl phosphate. ATP + Carbamate <=> ADP + Carbamoyl phosphate (R01395, EC 2.7.2.2, 6.3.5.5). Catalysed by carbamate kinase: BKM78_07615; carbamoyl-phosphate synthase large subunit: carB; carbamoyl-phosphate synthase small subunit: BKM78_00880, BKM78_09675.
  D-Allose 6-phosphate <=> D-Allulose 6-phosphate (R09030, EC 5.3.1.6). Catalysed by ribose 5-phosphate isomerase B: BKM78_03445, BKM78_11125.
  L-Selenocysteine <=> L-Alanine + Hydrogen selenide. L-Selenocysteine + Reduced acceptor <=> Hydrogen selenide + L-Alanine + Acceptor (R03599, EC 4.4.1.16). Catalysed by cysteine desulfurase / selenocysteine lyase: BKM78_13295.
  Glutaminyl-tRNA <=> L-Glutamine. ATP + L-Glutamine + tRNA(Gln) <=> AMP + Diphosphate + Glutaminyl-tRNA (R03652, EC 6.1.1.18). Catalysed by glutaminyl-tRNA synthetase: BKM78_12060.
  Aminoacetone <=> Methylglyoxal. Aminoacetone + H2O + Oxygen <=> Methylglyoxal + Ammonia + Hydrogen peroxide (R02529, EC 1.4.3.4). Catalysed by monoamine oxidase: BKM78_10760.
  Phylloquinone <=> Phylloquinol. Phylloquinone + NADH + H+ <=> Phylloquinol + NAD+ (R03816, EC 1.6.5.2). Catalysed by NAD(P)H dehydrogenase (quinone): BKM78_13865.
  alpha-D-Galactosyl-(1->4)-beta-D-galactosyl-(1->4)-beta-D-glucosyl-(1<->1)-ceramide <=> Lactosylceramide. alpha-D-Galactosyl-(1->4)-beta-D-galactosyl-(1->4)-beta-D-glucosyl-(1<->1)-ceramide + H2O <=> D-Galactose + Lactosylceramide (R03618, EC 3.2.1.22). Catalysed by alpha-galactosidase: BKM78_04855, BKM78_09895, BKM78_09915, BKM78_14165.
  GM3 <=> Lactosylceramide. Lactosylceramide + N-Acetylneuraminate <=> GM3 + H2O (R03491, EC 3.2.1.18). Catalysed by sialidase-1: BKM78_13850.
  Phenylpropanoate <=> trans-Cinnamate. Phenylpropanoate + NAD+ <=> trans-Cinnamate + NADH + H+ (R02252, EC 1.3.1.31). Catalysed by 2-enoate reductase: BKM78_01835.
  Phenylpropanoate <=> cis-3-(Carboxy-ethyl)-3,5-cyclo-hexadiene-1,2-diol. Phenylpropanoate + Oxygen + NADH + H+ <=> cis-3-(Carboxy-ethyl)-3,5-cyclo-hexadiene-1,2-diol + NAD+ (R06782, EC 1.14.12.19). Catalysed by 3-phenylpropionate/trans-cinnamate dioxygenase ferredoxin component: BKM78_13285.
  5-Hydroxykynurenamine <=> 4,6-Dihydroxyquinoline. 5-Hydroxykynurenamine + H2O + Oxygen <=> 4,6-Dihydroxyquinoline + Ammonia + Hydrogen peroxide + H2O (R04908, EC 1.4.3.4). Catalysed by monoamine oxidase: BKM78_10760.
  L-Selenocysteine <=> L-Selenocystathionine. O-Phosphorylhomoserine + L-Selenocysteine <=> L-Selenocystathionine + Orthophosphate (R04944, EC 2.5.1.48). Catalysed by cystathionine gamma-synthase: BKM78_05260.
  L-Selenocystathionine <=> Selenohomocysteine. L-Selenocystathionine + H2O <=> Selenohomocysteine + Ammonia + Pyruvate (R04941, EC 4.4.1.13). Catalysed by cysteine-S-conjugate beta-lyase: BKM78_06195.
  Selenohomocysteine <=> L-Selenomethionine. Selenohomocysteine + 5-Methyltetrahydropteroyltri-L-glutamate <=> L-Selenomethionine + Tetrahydropteroyltri-L-glutamate (R09365, EC 2.1.1.13). Catalysed by 5-methyltetrahydrofolate--homocysteine methyltransferase: BKM78_00815.
  L-Selenomethionine <=> Selenomethionyl-tRNA(Met). ATP + L-Selenomethionine + tRNA(Met) <=> AMP + Diphosphate + Selenomethionyl-tRNA(Met) (R04773, EC 6.1.1.10). Catalysed by methionyl-tRNA synthetase: BKM78_03960.
  L-Selenocysteine <=> L-Selenocystathionine. O-Succinyl-L-homoserine + L-Selenocysteine <=> L-Selenocystathionine + Succinate (R04946, EC 2.5.1.48). Catalysed by cystathionine gamma-synthase: BKM78_05260.
  4-Chlorocatechol <=> 5-Chloro-2-hydroxymuconic semialdehyde. 4-Chlorocatechol + Oxygen <=> 5-Chloro-2-hydroxymuconic semialdehyde (R05406, EC 1.13.11.2). Catalysed by catechol 2,3-dioxygenase: BKM78_09100.
  Cobalt-precorrin 3 <=> Cobalt-precorrin 4. Cobalt-precorrin 3 + S-Adenosyl-L-methionine <=> Cobalt-precorrin 4 + S-Adenosyl-L-homocysteine (R05809, EC 2.1.1.131). Catalysed by precorrin-2 C20-methyltransferase / precorrin-3B C17-methyltransferase: BKM78_01675; cobalt-precorrin 5A hydrolase / cobalt-factor III methyltransferase / precorrin-3B C17-methyltransferase: BKM78_05765.
  D-Sorbitol <=> Sorbitol 6-phosphate. Protein N(pi)-phospho-L-histidine + D-Sorbitol <=> Protein histidine + Sorbitol 6-phosphate (R05820, EC 2.7.1.198). Catalysed by glucitol/sorbitol PTS system EIIA component: BKM78_10545; glucitol/sorbitol PTS system EIIB component: BKM78_10540; glucitol/sorbitol PTS system EIIC component: srlA (BKM78_10535).
  Sorbitol 6-phosphate <=> Sorbose 1-phosphate. Sorbitol 6-phosphate + NADP+ <=> Sorbose 1-phosphate + NADPH + H+ (R03234, EC 1.1.1.-). Catalysed by L-sorbose 1-phosphate reductase: BKM78_09335.
  Sorbitol 6-phosphate <=> D-Fructose 6-phosphate. Sorbitol 6-phosphate + NAD+ <=> D-Fructose 6-phosphate + NADH + H+ (R07133, EC 1.1.1.140). Catalysed by sorbitol-6-phosphate 2-dehydrogenase: BKM78_05430.
  L-Allothreonine <=> Glycine. L-Allothreonine <=> Glycine + Acetaldehyde (R06171, EC 4.1.2.48). Catalysed by threonine aldolase: BKM78_12805.
  (R)-Lipoate <=> Lipoyl-AMP. ATP + (R)-Lipoate <=> Diphosphate + Lipoyl-AMP (R07770, EC 6.3.1.20). Catalysed by lipoate---protein ligase: BKM78_05575.
  1D-chiro-Inositol <=> 1-Keto-D-chiro-inositol. 1D-chiro-Inositol + NAD+ <=> 1-Keto-D-chiro-inositol + NADH + H+ (R09951, EC 1.1.1.369). Catalysed by myo-inositol 2-dehydrogenase / D-chiro-inositol 1-dehydrogenase: BKM78_07065, BKM78_08830, BKM78_09435, BKM78_09465.
  Linamarin <=> Acetone cyanohydrin. Linamarin + H2O <=> Acetone cyanohydrin + beta-D-Glucose (R10040, EC 3.2.1.21). Catalysed by beta-glucosidase: BKM78_03350, BKM78_05370, BKM78_05400, BKM78_05410, BKM78_05810, BKM78_07570, BKM78_08915; beta-glucosidase: BKM78_09240.
  (S)-2-Aminobutanoate <=> 2-Oxobutanoate. (S)-2-Aminobutanoate + 2-Oxoglutarate <=> 2-Oxobutanoate + L-Glutamate (R10991, EC 2.6.1.42). Catalysed by branched-chain amino acid aminotransferase: BKM78_08790.
  gamma-L-Glutamyl-L-2-aminobutyrate <=> Ophthalmate. ATP + gamma-L-Glutamyl-L-2-aminobutyrate + Glycine <=> ADP + Orthophosphate + Ophthalmate (R10994, EC 6.3.2.3). Catalysed by glutathione synthase: BKM78_06115.
  (R)-Lipoate <=> Enzyme N6-(lipoyl)lysine. ATP + (R)-Lipoate + [Lipoyl-carrier protein]-L-lysine <=> Protein N6-(lipoyl)lysine + AMP + Diphosphate (R11143, EC 6.3.1.20). Catalysed by lipoate---protein ligase: BKM78_05575.
  Isomaltose <=> D-Glucose. Isomaltose + H2O <=> alpha-D-Glucose + D-Glucose (R01718, EC 3.2.1.10). Catalysed by oligo-1,6-glucosidase: BKM78_03060, BKM78_13365.
  (R)-Lipoate <=> Lipoylprotein. ATP + (R)-Lipoate + Glycine cleavage system H <=> Lipoylprotein + AMP + Diphosphate (R12433, EC 6.3.1.20). Catalysed by lipoate---protein ligase: BKM78_05575.
  Dihydrolipoate <=> Dihydrolipoyl-AMP. ATP + Dihydrolipoate <=> Dihydrolipoyl-AMP + Diphosphate (R12434). Catalysed by lipoate---protein ligase: BKM78_05575.
  Daidzin <=> Daidzein. Daidzin + H2O <=> Daidzein + beta-D-Glucose (R13051, EC 3.2.1.21). Catalysed by beta-glucosidase: BKM78_03350, BKM78_05370, BKM78_05400, BKM78_05410, BKM78_05810, BKM78_07570, BKM78_08915; beta-glucosidase: BKM78_09240.
  Acyl-[acyl-carrier protein] + Malonyl-[acyl-carrier protein] <=> 3-Oxoacyl-[acyl-carrier protein] + CO2 + Acyl-carrier protein (R02768, EC 2.3.1.179). Catalysed by 3-oxoacyl-[acyl-carrier-protein] synthase II: BKM78_14740.

## Other genes on the map
  BKM78_01370: ATP synthase F0 subunit [K02108]
  BKM78_01360: F0F1 ATP synthase subunit [K02109]
  BKM78_01365: F0F1 ATP synthase subunit [K02110]
  BKM78_01350: F0F1 ATP synthase subunit alpha [K02111; EC 7.1.2.2, 7.2.2.1]
  BKM78_01340: F0F1 ATP synthase subunit beta [K02112; EC 7.1.2.2, 7.2.2.1]
  BKM78_01355: F0F1 ATP synthase subunit delta [K02113]
  BKM78_01335: ATP synthase F1 subunit epsilon [K02114]
  BKM78_01345: F0F1 ATP synthase subunit gamma [K02115]
  BKM78_12650: cytochrome c oxidase subunit I [K02274; EC 7.1.1.9]
  BKM78_12645: cytochrome c oxidase subunit II [K02275; EC 7.1.1.9]
  BKM78_12690: cytochrome [K02276; EC 7.1.1.9]
  BKM78_05580: RbsD or FucU transport [K02431; EC 5.1.3.29]
  BKM78_11580: hypothetical protein [K02431; EC 5.1.3.29]
  BKM78_05195: glucosamine-6-phosphate deaminase [K02564; EC 3.5.99.6]
  BKM78_12930: hypothetical protein [K03587; EC 3.4.16.4]
  BKM78_06155: FAD-dependent oxidoreductase [K03885; EC 1.6.5.9]
  BKM78_12685: cystathionine beta-lyase [K03889; EC 7.1.1.8]
  BKM78_12680: ubiquinol-cytochrome [K03890; EC 7.1.1.8]
  BKM78_09290: cell division protein FtsI [K05364]
  BKM78_10795: D-alanyl-D-alanine carboxypeptidase/D-alanyl-D-alanine-endopeptidase [K07259; EC 3.4.16.4, 3.4.21.-]
  BKM78_05515: N-acyl-D-glucosamine 2-epimerase [K18479; EC 5.3.1.31]
  BKM78_10755: N-acylglucosamine 2-epimerase [K18479; EC 5.3.1.31]
  BKM78_05935: stearoyl-CoA 9-desaturase [K22770]
  BKM78_12655: cytochrome [K27109; EC 7.1.1.9]

This pathway is Metabolic pathways - Tessaracoccus sp. T2.5-30.
KEGG pathway tez01100

## Modules complete in this genome
  Valine/isoleucine biosynthesis, pyruvate => valine / 2-oxobutanoate => isoleucine (M00019)
  Serine biosynthesis, glycerate-3P => serine (M00020)
  Cysteine biosynthesis, serine => cysteine (M00021)
  Phenylalanine biosynthesis, chorismate => phenylpyruvate => phenylalanine (M00024)
  Riboflavin biosynthesis, plants and bacteria, GTP => riboflavin/FMN/FAD (M00125)
  Histidine biosynthesis, PRPP => histidine (M00026)
  Ornithine biosynthesis, glutamate => ornithine (M00028)
  De novo purine biosynthesis, PRPP + glutamine => IMP (M00048)
  Adenine ribonucleotide biosynthesis, IMP => ADP,ATP (M00049)
  Guanine ribonucleotide biosynthesis, IMP => GDP,GTP (M00050)
  Pyrimidine ribonucleotide biosynthesis, UMP => UDP/UTP,CDP/CTP (M00052)
  beta-Oxidation, acyl-CoA synthesis (M00086)
  NADH:quinone oxidoreductase, prokaryotes (M00144)
  Citrate cycle, first carbon oxidation, oxaloacetate => 2-oxoglutarate (M00010)
  Citrate cycle, second carbon oxidation, 2-oxoglutarate => oxaloacetate (M00011)
  Glyoxylate cycle (M00012)
  Glycolysis, core module involving three-carbon compounds (M00002)
  Gluconeogenesis, oxaloacetate => fructose-6P (M00003)
  Pentose phosphate pathway (Pentose phosphate cycle) (M00004)
  PRPP biosynthesis, ribose-5P => PRPP (M00005)
  Pentose phosphate pathway, oxidative phase, glucose-6P => ribulose-5P (M00006)
  Glycolysis (Embden-Meyerhof pathway), glucose => pyruvate (M00001)
  NAD biosynthesis, aspartate => quinolinate => NAD (M00115)
  Pentose phosphate pathway, non-oxidative phase, fructose-6P => ribose-5P (M00007)
  Citrate cycle (TCA cycle, Krebs cycle) (M00009)
  Proline biosynthesis, glutamate => proline (M00015)
  Lysine biosynthesis, succinyl-DAP pathway, aspartate => lysine (M00016)
  Methionine biosynthesis, aspartate => homoserine => methionine (M00017)
  Threonine biosynthesis, aspartate => homoserine => threonine (M00018)
  Coenzyme A biosynthesis, pantothenate => CoA (M00120)
  Lycopene biosynthesis, geranylgeranyl-PP => lycopene (M00097)
  Cytochrome c oxidase, prokaryotes (M00155)
  UDP-Glc biosynthesis, Glc => UDP-Glc (M00549)
  Glycine cleavage system (M00621)
  Dissimilatory nitrate reduction, nitrate => ammonia (M00530)
  Isoleucine biosynthesis, threonine => 2-oxobutanoate => isoleucine (M00570)
  F-type ATPase, prokaryotes and chloroplasts (M00157)
  Phosphate acetyltransferase-acetate kinase pathway, acetyl-CoA => acetate (M00579)
  Leucine biosynthesis, 2-oxoisovalerate => 2-oxoisocaproate (M00432)
  CAM (Crassulacean acid metabolism), dark (M00168)
  Pyruvate oxidation, pyruvate => acetyl-CoA (M00307)
  Reductive pentose phosphate cycle (Calvin cycle) (M00165)
  Arginine biosynthesis, ornithine => arginine (M00844)
  Siroheme biosynthesis, glutamyl-tRNA => siroheme (M00846)
  Glycogen degradation, glycogen => glucose-6P (M00855)
  Glycogen biosynthesis, glucose-1P => glycogen/starch (M00854)
  Lipoic acid biosynthesis, plants and bacteria, octanoyl-ACP => dihydrolipoyl-E2/H (M00881)
  Proline degradation, proline => glutamate (M00970)
  Proline metabolism (M00972)
  UDP-GlcNAc biosynthesis, prokaryotes, Fru-6P => UDP-GlcNAc (M00909)
  Pyridoxal phosphate biosynthesis, R5P + glyceraldehyde-3P + glutamine => pyridoxal-P (M00916)
  Thiamine salvage pathway, HMP/HET => TMP (M00899)
  UDP-MurNAc biosynthesis, Fru-6P => UDP-MurNAc (M00995)
  Ornithine-ammonia cycle (M00978)
  UDP-ManNAcA biosynthesis, UDP-GlcNAc => UDP-ManNAcA (M01014)
  UDP-Galf biosynthesis, UDP-Glc => UDP-Galf (M01004)
  GDP-Man biosynthesis, Fru-6P => GDP-Man (M01000)

## Related pathways
  Glycolysis / Gluconeogenesis; Citrate cycle (TCA cycle); Pentose phosphate pathway; Pentose and glucuronate interconversions; Fructose and mannose metabolism; Galactose metabolism; Ascorbate and aldarate metabolism; Fatty acid biosynthesis; Fatty acid degradation; Ubiquinone and other terpenoid-quinone biosynthesis; Oxidative phosphorylation; Arginine biosynthesis; Purine metabolism; Pyrimidine metabolism; Alanine, aspartate and glutamate metabolism; Glycine, serine and threonine metabolism; Monobactam biosynthesis; Cysteine and methionine metabolism; Valine, leucine and isoleucine degradation; Valine, leucine and isoleucine biosynthesis; Lysine biosynthesis; Lysine degradation; Penicillin and cephalosporin biosynthesis; Arginine and proline metabolism; Carbapenem biosynthesis; Histidine metabolism; Tyrosine metabolism; Phenylalanine metabolism; Benzoate degradation; Tryptophan metabolism; Phenylalanine, tyrosine and tryptophan biosynthesis; Novobiocin biosynthesis; beta-Alanine metabolism; Taurine and hypotaurine metabolism; Selenocompound metabolism; Cyanoamino acid metabolism; D-Amino acid metabolism; Glutathione metabolism; Starch and sucrose metabolism; Other glycan degradation; Other types of O-glycan biosynthesis; Mannose type O-glycan biosynthesis; Amino sugar and nucleotide sugar metabolism; Streptomycin biosynthesis; Polyketide sugar unit biosynthesis; O-Antigen nucleotide sugar biosynthesis; O-Antigen repeat unit biosynthesis; Exopolysaccharide biosynthesis; Peptidoglycan biosynthesis; Teichoic acid biosynthesis; Glycerolipid metabolism; Inositol phosphate metabolism; Glycerophospholipid metabolism; alpha-Linolenic acid metabolism; Sphingolipid metabolism; Pyruvate metabolism; Xylene degradation; Glyoxylate and dicarboxylate metabolism; Propanoate metabolism; Styrene degradation; Butanoate metabolism; C5-Branched dibasic acid metabolism; One carbon pool by folate; Methane metabolism; Carbon fixation by Calvin cycle; Other carbon fixation pathways; Thiamine metabolism; Riboflavin metabolism; Vitamin B6 metabolism; Nicotinate and nicotinamide metabolism; Pantothenate and CoA biosynthesis; Biotin metabolism; Lipoic acid metabolism; Folate biosynthesis; Porphyrin metabolism; Terpenoid backbone biosynthesis; Carotenoid biosynthesis; Nitrogen metabolism; Sulfur metabolism; Degradation of flavonoids; Biosynthesis of various plant secondary metabolites; Biosynthesis of unsaturated fatty acids
